A KEGG organism pathway
Organism: Xanthomonas campestris pv. campestris B100 (Prokaryotes > Bacteria > other Gammaproteobacteria > Xanthomonas) (part 2 of 9)
Projected from a reference pathway through KEGG orthologs, so not all of it need apply to this organism.

[Reaction sequence 6]
2. D-Glucono-1,5-lactone 6-phosphate <=> 6-Phospho-D-gluconate. D-Glucono-1,5-lactone 6-phosphate + H2O <=> 6-Phospho-D-gluconate (R02035, EC 3.1.1.31). Catalysed by 6-phosphogluconolactonase: pgl (xcc-b100_2040).
3. 6-Phospho-D-gluconate <=> D-Ribulose 5-phosphate. 6-Phospho-D-gluconate + NADP+ <=> D-Ribulose 5-phosphate + CO2 + NADPH + H+ (R01528, EC 1.1.1.44). Catalysed by 6-phosphogluconate dehydrogenase: gnd (xcc-b100_0757). Alternatively: 6-Phospho-D-gluconate + NAD+ <=> D-Ribulose 5-phosphate + CO2 + NADH + H+ (R10221, EC 1.1.1.343). Catalysed by 6-phosphogluconate dehydrogenase: gnd.
4. D-Ribulose 5-phosphate <=> D-Xylulose 5-phosphate (R01529, EC 5.1.3.1). Catalysed by ribulose-phosphate 3-epimerase: rpe (xcc-b100_0491).
5. From the product of step 3: D-Ribulose 5-phosphate <=> D-Ribose 5-phosphate. D-Ribose 5-phosphate <=> D-Ribulose 5-phosphate (R01056, EC 5.3.1.6). Catalysed by ribose 5-phosphate isomerase A: rpi1 (xcc-b100_0919); ribose 5-phosphate isomerase B: rpi2 (xcc-b100_0170).
6. D-Ribose 5-phosphate + D-Xylulose 5-phosphate <=> Sedoheptulose 7-phosphate + D-Glyceraldehyde 3-phosphate. Sedoheptulose 7-phosphate + D-Glyceraldehyde 3-phosphate <=> D-Ribose 5-phosphate + D-Xylulose 5-phosphate (R01641, EC 2.2.1.1). Catalysed by transketolase: tkt (xcc-b100_0966).
7. Sedoheptulose 7-phosphate + D-Glyceraldehyde 3-phosphate <=> D-Erythrose 4-phosphate + D-Fructose 6-phosphate (R08575, EC 2.2.1.2). Catalysed by transaldolase: tal (xcc-b100_3521).
8. D-Erythrose 4-phosphate + D-Xylulose 5-phosphate <=> D-Fructose 6-phosphate + D-Glyceraldehyde 3-phosphate. D-Fructose 6-phosphate + D-Glyceraldehyde 3-phosphate <=> D-Erythrose 4-phosphate + D-Xylulose 5-phosphate (R01067, EC 2.2.1.1). Catalysed by transketolase: tkt.
9. D-Fructose 6-phosphate <=> alpha-D-Glucose 6-phosphate. alpha-D-Glucose 6-phosphate <=> D-Fructose 6-phosphate (R13199, EC 5.3.1.9). Catalysed by glucose-6-phosphate isomerase: pgi (xcc-b100_2492).
10. alpha-D-Glucose 6-phosphate <=> beta-D-Glucose 6-phosphate (R02739, EC 5.1.3.15, 5.3.1.9). Catalysed by glucose-6-phosphate 1-epimerase: xcc-b100_4371; glucose-6-phosphate isomerase: pgi.

[Reaction sequence 7]
1. Pyruvate <=> (S)-2-Acetolactate. (S)-2-Acetolactate + CO2 <=> 2 Pyruvate (R00226, EC 2.2.1.6). Catalysed by acetolactate synthase I/II/III large subunit: ilvB (xcc-b100_0873); acetolactate synthase II small subunit: ilvM (xcc-b100_0872).
2. (S)-2-Acetolactate <=> 3-Hydroxy-3-methyl-2-oxobutanoic acid (R05071, EC 1.1.1.86). Catalysed by ketol-acid reductoisomerase: ilvC (xcc-b100_0874).
3. 3-Hydroxy-3-methyl-2-oxobutanoic acid => (R)-2,3-Dihydroxy-3-methylbutanoate. (R)-2,3-Dihydroxy-3-methylbutanoate + NADP+ <=> 3-Hydroxy-3-methyl-2-oxobutanoic acid + NADPH + H+ (R04440, EC 1.1.1.86). Catalysed by ketol-acid reductoisomerase: ilvC.
  Alternative to steps 2-3: (S)-2-Acetolactate => (R)-2,3-Dihydroxy-3-methylbutanoate. (R)-2,3-Dihydroxy-3-methylbutanoate + NADP+ <=> (S)-2-Acetolactate + NADPH + H+ (R04439, EC 1.1.1.86). Catalysed by ketol-acid reductoisomerase: ilvC.
4. (R)-2,3-Dihydroxy-3-methylbutanoate <=> 3-Methyl-2-oxobutanoic acid. (R)-2,3-Dihydroxy-3-methylbutanoate <=> 3-Methyl-2-oxobutanoic acid + H2O (R04441, EC 4.2.1.9). Catalysed by dihydroxy-acid dehydratase: ilvD (xcc-b100_0370).
5. 3-Methyl-2-oxobutanoic acid <=> L-Valine. L-Valine + 2-Oxoglutarate <=> 3-Methyl-2-oxobutanoic acid + L-Glutamate (R01214, EC 2.6.1.42). Catalysed by branched-chain amino acid aminotransferase: xcc-b100_3500.
6. New starting compound: 2-Oxobutanoate <=> (S)-2-Aceto-2-hydroxybutanoate. Pyruvate + 2-Oxobutanoate <=> (S)-2-Aceto-2-hydroxybutanoate + CO2 (R08648, EC 2.2.1.6). Catalysed by acetolactate synthase I/II/III large subunit: ilvB; acetolactate synthase II small subunit: ilvM.
7. (S)-2-Aceto-2-hydroxybutanoate <=> (R)-3-Hydroxy-3-methyl-2-oxopentanoate (R05069, EC 1.1.1.86). Catalysed by ketol-acid reductoisomerase: ilvC.
8. (R)-3-Hydroxy-3-methyl-2-oxopentanoate => (R)-2,3-Dihydroxy-3-methylpentanoate. (R)-2,3-Dihydroxy-3-methylpentanoate + NADP+ <=> (R)-3-Hydroxy-3-methyl-2-oxopentanoate + NADPH + H+ (R05068, EC 1.1.1.86). Catalysed by ketol-acid reductoisomerase: ilvC.
9. (R)-2,3-Dihydroxy-3-methylpentanoate <=> (S)-3-Methyl-2-oxopentanoic acid. (R)-2,3-Dihydroxy-3-methylpentanoate <=> (S)-3-Methyl-2-oxopentanoic acid + H2O (R05070, EC 4.2.1.9). Catalysed by dihydroxy-acid dehydratase: ilvD.
10. (S)-3-Methyl-2-oxopentanoic acid <=> L-Isoleucine. L-Isoleucine + 2-Oxoglutarate <=> (S)-3-Methyl-2-oxopentanoic acid + L-Glutamate (R02199, EC 2.6.1.42). Catalysed by branched-chain amino acid aminotransferase: xcc-b100_3500.

[Reaction sequence 8]
1. 5-Phospho-alpha-D-ribose 1-diphosphate <=> 1-(5-Phospho-D-ribosyl)-ATP. 1-(5-Phospho-D-ribosyl)-ATP + Diphosphate <=> ATP + 5-Phospho-alpha-D-ribose 1-diphosphate (R01071, EC 2.4.2.17). Catalysed by ATP phosphoribosyltransferase: xcc-b100_2095.
2. 1-(5-Phospho-D-ribosyl)-ATP <=> Phosphoribosyl-AMP. 1-(5-Phospho-D-ribosyl)-ATP + H2O <=> Phosphoribosyl-AMP + Diphosphate (R04035, EC 3.6.1.31). Catalysed by phosphoribosyl-AMP cyclohydrolase / phosphoribosyl-ATP pyrophosphohydrolase: xcc-b100_2102.
3. Phosphoribosyl-AMP <=> 5-(5-Phospho-D-ribosylaminoformimino)-1-(5-phosphoribosyl)-imidazole-4-carboxamide. Phosphoribosyl-AMP + H2O <=> 5-(5-Phospho-D-ribosylaminoformimino)-1-(5-phosphoribosyl)-imidazole-4-carboxamide (R04037, EC 3.5.4.19). Catalysed by phosphoribosyl-AMP cyclohydrolase / phosphoribosyl-ATP pyrophosphohydrolase: xcc-b100_2102.
4. 5-(5-Phospho-D-ribosylaminoformimino)-1-(5-phosphoribosyl)-imidazole-4-carboxamide <=> N-(5'-Phospho-D-1'-ribulosylformimino)-5-amino-1-(5''-phospho-D-ribosyl)-4-imidazolecarboxamide (R04640, EC 5.3.1.16). Catalysed by phosphoribosylformimino-5-aminoimidazole carboxamide ribotide isomerase: xcc-b100_2100.
5. N-(5'-Phospho-D-1'-ribulosylformimino)-5-amino-1-(5''-phospho-D-ribosyl)-4-imidazolecarboxamide <=> D-erythro-1-(Imidazol-4-yl)glycerol 3-phosphate. N-(5'-Phospho-D-1'-ribulosylformimino)-5-amino-1-(5''-phospho-D-ribosyl)-4-imidazolecarboxamide + L-Glutamine <=> D-erythro-1-(Imidazol-4-yl)glycerol 3-phosphate + 1-(5'-Phosphoribosyl)-5-amino-4-imidazolecarboxamide + L-Glutamate (R04558, EC 4.3.2.10). Catalysed by imidazole glycerol-phosphate synthase subunit HisF: xcc-b100_2101; imidazole glycerol-phosphate synthase subunit HisH: xcc-b100_2099.
6. D-erythro-1-(Imidazol-4-yl)glycerol 3-phosphate <=> 3-(Imidazol-4-yl)-2-oxopropyl phosphate. D-erythro-1-(Imidazol-4-yl)glycerol 3-phosphate <=> 3-(Imidazol-4-yl)-2-oxopropyl phosphate + H2O (R03457, EC 4.2.1.19). Catalysed by imidazoleglycerol-phosphate dehydratase / histidinol-phosphatase: xcc-b100_2098.
7. 3-(Imidazol-4-yl)-2-oxopropyl phosphate <=> L-Histidinol phosphate. L-Histidinol phosphate + 2-Oxoglutarate <=> 3-(Imidazol-4-yl)-2-oxopropyl phosphate + L-Glutamate (R03243, EC 2.6.1.9). Catalysed by histidinol-phosphate aminotransferase: hisC2 (xcc-b100_0909), hisC1 (xcc-b100_2097), hisC3 (xcc-b100_2691).
8. L-Histidinol phosphate <=> L-Histidinol. L-Histidinol phosphate + H2O <=> L-Histidinol + Orthophosphate (R03013, EC 3.1.3.15). Catalysed by imidazoleglycerol-phosphate dehydratase / histidinol-phosphatase: xcc-b100_2098.
9. L-Histidinol <=> L-Histidinal. L-Histidinol + NAD+ <=> L-Histidinal + NADH + H+ (R03012, EC 1.1.1.23). Catalysed by histidinol dehydrogenase: xcc-b100_2096.
10. L-Histidinal <=> L-Histidine. L-Histidinal + H2O + NAD+ <=> L-Histidine + NADH + H+ (R01163, EC 1.1.1.23). Catalysed by histidinol dehydrogenase: xcc-b100_2096.

[Reaction sequence 9]
1. alpha-D-Glucose <=> alpha-D-Glucose 6-phosphate. ATP + alpha-D-Glucose <=> ADP + alpha-D-Glucose 6-phosphate (R01786, EC 2.7.1.2). Catalysed by glucokinase: glk2 (xcc-b100_1209), glk3 (xcc-b100_1267), glk1 (xcc-b100_2041).
2. alpha-D-Glucose 6-phosphate <=> D-Fructose 6-phosphate. Reaction R13199 (pgi), as in step 9 of reaction sequence 6.
3. D-Fructose 6-phosphate <=> D-Fructose 1,6-bisphosphate. ATP + D-Fructose 6-phosphate <=> ADP + D-Fructose 1,6-bisphosphate (R00756, EC 2.7.1.11). Catalysed by ATP-dependent phosphofructokinase / diphosphate-dependent phosphofructokinase: pfkA (xcc-b100_0891).
4. D-Fructose 1,6-bisphosphate <=> Glycerone phosphate + D-Glyceraldehyde 3-phosphate (R01068, EC 4.1.2.13). Catalysed by fructose-bisphosphate aldolase, class I: fba (xcc-b100_0991).
5. Glycerone phosphate <=> D-Glyceraldehyde 3-phosphate. D-Glyceraldehyde 3-phosphate <=> Glycerone phosphate (R01015, EC 5.3.1.1). Catalysed by triosephosphate isomerase (TIM): xcc-b100_1631.
6. D-Glyceraldehyde 3-phosphate <=> 3-Phospho-D-glyceroyl phosphate. D-Glyceraldehyde 3-phosphate + Orthophosphate + NAD+ <=> 3-Phospho-D-glyceroyl phosphate + NADH + H+ (R01061, EC 1.2.1.12). Catalysed by glyceraldehyde 3-phosphate dehydrogenase (phosphorylating): gapA (xcc-b100_0984).
7. 3-Phospho-D-glyceroyl phosphate <=> 3-Phospho-D-glycerate. ATP + 3-Phospho-D-glycerate <=> ADP + 3-Phospho-D-glyceroyl phosphate (R01512, EC 2.7.2.3). Catalysed by phosphoglycerate kinase: pgk (xcc-b100_0988).
8. 3-Phospho-D-glycerate <=> 2-Phospho-D-glycerate. 2-Phospho-D-glycerate <=> 3-Phospho-D-glycerate (R01518, EC 5.4.2.11). Catalysed by 2,3-bisphosphoglycerate-dependent phosphoglycerate mutase: gpm1 (xcc-b100_1452), gpm2 (xcc-b100_3609).
9. 2-Phospho-D-glycerate <=> Phosphoenolpyruvate. 2-Phospho-D-glycerate <=> Phosphoenolpyruvate + H2O (R00658, EC 4.2.1.11). Catalysed by enolase 1/2/3: eno1 (xcc-b100_2559).
10. Phosphoenolpyruvate <=> Pyruvate. ATP + Pyruvate <=> ADP + Phosphoenolpyruvate (R00200, EC 2.7.1.40). Catalysed by pyruvate kinase: pykA (xcc-b100_0990).

[Reaction sequence 10]
1. L-Aspartate <=> 4-Phospho-L-aspartate. ATP + L-Aspartate <=> ADP + 4-Phospho-L-aspartate (R00480, EC 2.7.2.4). Catalysed by bifunctional aspartokinase / homoserine dehydrogenase 1: thrA (xcc-b100_2087); bifunctional diaminopimelate decarboxylase / aspartate kinase: xcc-b100_1420.
2. 4-Phospho-L-aspartate <=> L-Aspartate 4-semialdehyde. L-Aspartate 4-semialdehyde + Orthophosphate + NADP+ <=> 4-Phospho-L-aspartate + NADPH + H+ (R02291, EC 1.2.1.11). Catalysed by aspartate-semialdehyde dehydrogenase: xcc-b100_1613.
3. L-Aspartate 4-semialdehyde <=> (2S,4S)-4-Hydroxy-2,3,4,5-tetrahydrodipicolinate. L-Aspartate 4-semialdehyde + Pyruvate <=> (2S,4S)-4-Hydroxy-2,3,4,5-tetrahydrodipicolinate + H2O (R10147, EC 4.3.3.7). Catalysed by 4-hydroxy-tetrahydrodipicolinate synthase: dapA1 (xcc-b100_2520).
4. (2S,4S)-4-Hydroxy-2,3,4,5-tetrahydrodipicolinate <=> 2,3,4,5-Tetrahydrodipicolinate. 2,3,4,5-Tetrahydrodipicolinate + NAD+ + H2O <=> (2S,4S)-4-Hydroxy-2,3,4,5-tetrahydrodipicolinate + NADH + H+ (R04198, EC 1.17.1.8). Catalysed by 4-hydroxy-tetrahydrodipicolinate reductase: xcc-b100_2128. Alternatively: 2,3,4,5-Tetrahydrodipicolinate + NADP+ + H2O <=> (2S,4S)-4-Hydroxy-2,3,4,5-tetrahydrodipicolinate + NADPH + H+ (R04199, EC 1.17.1.8). Catalysed by 4-hydroxy-tetrahydrodipicolinate reductase: xcc-b100_2128.
5. 2,3,4,5-Tetrahydrodipicolinate <=> N-Succinyl-2-L-amino-6-oxoheptanedioate. Succinyl-CoA + 2,3,4,5-Tetrahydrodipicolinate + H2O <=> CoA + N-Succinyl-2-L-amino-6-oxoheptanedioate (R04365, EC 2.3.1.117). Catalysed by 2,3,4,5-tetrahydropyridine-2,6-dicarboxylate N-succinyltransferase: xcc-b100_2913.
6. N-Succinyl-2-L-amino-6-oxoheptanedioate <=> N-Succinyl-LL-2,6-diaminoheptanedioate. N-Succinyl-LL-2,6-diaminoheptanedioate + 2-Oxoglutarate <=> N-Succinyl-2-L-amino-6-oxoheptanedioate + L-Glutamate (R04475, EC 2.6.1.17). Catalysed by acetylornithine/N-succinyldiaminopimelate aminotransferase: argM (xcc-b100_0902).
7. N-Succinyl-LL-2,6-diaminoheptanedioate <=> LL-2,6-Diaminoheptanedioate. N-Succinyl-LL-2,6-diaminoheptanedioate + H2O <=> Succinate + LL-2,6-Diaminoheptanedioate (R02734, EC 3.5.1.18). Catalysed by succinyl-diaminopimelate desuccinylase: xcc-b100_2910.
8. LL-2,6-Diaminoheptanedioate <=> meso-2,6-Diaminoheptanedioate (R02735, EC 5.1.1.7). Catalysed by diaminopimelate epimerase: dapF (xcc-b100_0697).
9. meso-2,6-Diaminoheptanedioate <=> L-Lysine. meso-2,6-Diaminoheptanedioate <=> L-Lysine + CO2 (R00451, EC 4.1.1.20). Catalysed by diaminopimelate decarboxylase: xcc-b100_1140; bifunctional diaminopimelate decarboxylase / aspartate kinase: xcc-b100_1420.

[Reaction sequence 11]
1. L-Glutamate <=> L-Glutamyl-tRNA(Glu). tRNA(Glu) + L-Glutamate + ATP <=> L-Glutamyl-tRNA(Glu) + Diphosphate + AMP (R05578, EC 6.1.1.17). Catalysed by glutamyl-tRNA synthetase: xcc-b100_1475.
2. L-Glutamyl-tRNA(Glu) <=> (S)-4-Amino-5-oxopentanoate. L-Glutamyl-tRNA(Glu) + NADPH + H+ <=> (S)-4-Amino-5-oxopentanoate + tRNA(Glu) + NADP+ (R04109, EC 1.2.1.70). Catalysed by glutamyl-tRNA reductase: xcc-b100_3481.
3. (S)-4-Amino-5-oxopentanoate <=> 5-Aminolevulinate. 5-Aminolevulinate <=> (S)-4-Amino-5-oxopentanoate (R02272, EC 5.4.3.8). Catalysed by glutamate-1-semialdehyde 2,1-aminomutase: hemL (xcc-b100_0912).
4. 5-Aminolevulinate <=> Porphobilinogen. 2 5-Aminolevulinate <=> Porphobilinogen + 2 H2O (R00036, EC 4.2.1.24). Catalysed by porphobilinogen synthase: xcc-b100_4145.
5. Porphobilinogen <=> Hydroxymethylbilane. 4 Porphobilinogen + H2O <=> Hydroxymethylbilane + 4 Ammonia (R00084, EC 2.5.1.61). Catalysed by hydroxymethylbilane synthase: hemC (xcc-b100_0685).
6. Hydroxymethylbilane <=> Uroporphyrinogen III. Hydroxymethylbilane <=> Uroporphyrinogen III + H2O (R03165, EC 4.2.1.75). Catalysed by uroporphyrinogen-III synthase: hemD (xcc-b100_0219).
7. Uroporphyrinogen III <=> Coproporphyrinogen III. Uroporphyrinogen III <=> Coproporphyrinogen III + 4 CO2 (R03197, EC 4.1.1.37). Catalysed by uroporphyrinogen decarboxylase: xcc-b100_1312.
8. Coproporphyrinogen III <=> Protoporphyrinogen IX. Coproporphyrinogen III + Oxygen <=> Protoporphyrinogen IX + 2 CO2 + 2 H2O (R03220, EC 1.3.3.3). Catalysed by coproporphyrinogen III oxidase: xcc-b100_4212.
9. Protoporphyrinogen IX <=> Protoporphyrin. Protoporphyrinogen IX + 3 Acceptor <=> Protoporphyrin + 3 Reduced acceptor (R12605, EC 1.3.99.-). Catalysed by protoporphyrinogen IX oxidase: xcc-b100_2941.
10. Protoporphyrin <=> Heme. Protoporphyrin + Fe2+ <=> Heme + 2 H+ (R00310, EC 4.98.1.1). Catalysed by protoporphyrin/coproporphyrin ferrochelatase: xcc-b100_4299.

[Reaction sequence 12]
1. Cob(II)yrinate a,c diamide <=> Adenosyl cobyrinate a,c diamide. 2 ATP + 2 Cob(II)yrinate a,c diamide + [Reduced NADPH---hemoprotein reductase] <=> 2 Triphosphate + 2 Adenosyl cobyrinate a,c diamide + [Oxidized NADPH---hemoprotein reductase] (R12184, EC 2.5.1.17). Catalysed by cob(I)alamin adenosyltransferase: xcc-b100_3555; cob(I)alamin adenosyltransferase: cobA (xcc-b100_1130).
2. Adenosyl cobyrinate a,c diamide <=> Adenosyl cobyrinate hexaamide. Adenosyl cobyrinate a,c diamide + 4 L-Glutamine + 4 ATP + 4 H2O <=> Adenosyl cobyrinate hexaamide + 4 L-Glutamate + 4 Orthophosphate + 4 ADP (R05225, EC 6.3.5.10). Catalysed by adenosylcobyric acid synthase: xcc-b100_1134.
3. Adenosyl cobyrinate hexaamide <=> Adenosyl cobinamide. ATP + Adenosyl cobyrinate hexaamide + (R)-1-Aminopropan-2-ol <=> ADP + Orthophosphate + Adenosyl cobinamide (R07302, EC 6.3.1.10). Catalysed by cobalamin biosynthesis protein CobC: cobC (xcc-b100_1133); adenosylcobinamide-phosphate synthase: cobD (xcc-b100_1132).
4. Adenosyl cobinamide <=> Adenosyl cobinamide phosphate. Adenosyl cobinamide + ATP <=> Adenosyl cobinamide phosphate + ADP (R05221, EC 2.7.1.156). Catalysed by adenosylcobinamide kinase / adenosylcobinamide-phosphate guanylyltransferase: cobU (xcc-b100_1135). Alternatively: Adenosyl cobinamide + GTP <=> Adenosyl cobinamide phosphate + GDP (R06558, EC 2.7.1.156). Catalysed by adenosylcobinamide kinase / adenosylcobinamide-phosphate guanylyltransferase: cobU.
  Alternative to steps 3-4: Adenosyl cobyrinate hexaamide <=> Adenosyl cobinamide phosphate. Adenosyl cobyrinate hexaamide + D-1-Aminopropan-2-ol O-phosphate + ATP <=> Adenosyl cobinamide phosphate + ADP + Orthophosphate (R06529, EC 6.3.1.10). Catalysed by cobalamin biosynthesis protein CobC: cobC; adenosylcobinamide-phosphate synthase: cobD.
5. Adenosyl cobinamide phosphate <=> Adenosine-GDP-cobinamide. Adenosyl cobinamide phosphate + GTP <=> Adenosine-GDP-cobinamide + Diphosphate (R05222, EC 2.7.7.62). Catalysed by adenosylcobinamide kinase / adenosylcobinamide-phosphate guanylyltransferase: cobU.
6. New starting compound: Dimethylbenzimidazole <=> N1-(5-Phospho-alpha-D-ribosyl)-5,6-dimethylbenzimidazole. Nicotinate D-ribonucleotide + Dimethylbenzimidazole <=> Nicotinate + N1-(5-Phospho-alpha-D-ribosyl)-5,6-dimethylbenzimidazole + H+ (R04148, EC 2.4.2.21). Catalysed by nicotinate-nucleotide--dimethylbenzimidazole phosphoribosyltransferase: cobT (xcc-b100_1136).
7. N1-(5-Phospho-alpha-D-ribosyl)-5,6-dimethylbenzimidazole <=> alpha-Ribazole. N1-(5-Phospho-alpha-D-ribosyl)-5,6-dimethylbenzimidazole + H2O <=> alpha-Ribazole + Orthophosphate (R04594, EC 3.1.3.73). Catalysed by alpha-ribazole phosphatase: xcc-b100_1137.
8. Adenosine-GDP-cobinamide + alpha-Ribazole <=> Cobamide coenzyme. Cobamide coenzyme + GMP <=> Adenosine-GDP-cobinamide + alpha-Ribazole (R05223, EC 2.7.8.26). Catalysed by adenosylcobinamide-GDP ribazoletransferase: xcc-b100_1138.

[Reaction sequence 13]
1. GTP <=> 2,5-Diamino-6-(5-phospho-D-ribosylamino)pyrimidin-4(3H)-one. GTP + 4 H2O <=> Formate + 2,5-Diamino-6-(5-phospho-D-ribosylamino)pyrimidin-4(3H)-one + 2 Orthophosphate (R00425, EC 3.5.4.25). Catalysed by GTP cyclohydrolase II: ribA (xcc-b100_3921); 3,4-dihydroxy 2-butanone 4-phosphate synthase / GTP cyclohydrolase II: xcc-b100_3659.
2. 2,5-Diamino-6-(5-phospho-D-ribosylamino)pyrimidin-4(3H)-one <=> 5-Amino-6-(5'-phosphoribosylamino)uracil. 2,5-Diamino-6-(5-phospho-D-ribosylamino)pyrimidin-4(3H)-one + H2O <=> 5-Amino-6-(5'-phosphoribosylamino)uracil + Ammonia (R03459, EC 3.5.4.26). Catalysed by diaminohydroxyphosphoribosylaminopyrimidine deaminase / 5-amino-6-(5-phosphoribosylamino)uracil reductase: xcc-b100_3664.
3. 5-Amino-6-(5'-phosphoribosylamino)uracil <=> 5-Amino-6-(5'-phospho-D-ribitylamino)uracil. 5-Amino-6-(5'-phospho-D-ribitylamino)uracil + NADP+ <=> 5-Amino-6-(5'-phosphoribosylamino)uracil + NADPH + H+ (R03458, EC 1.1.1.193). Catalysed by diaminohydroxyphosphoribosylaminopyrimidine deaminase / 5-amino-6-(5-phosphoribosylamino)uracil reductase: xcc-b100_3664.
4. 5-Amino-6-(5'-phospho-D-ribitylamino)uracil <=> 5-Amino-6-(1-D-ribitylamino)uracil. 5-Amino-6-(5'-phospho-D-ribitylamino)uracil + H2O <=> 5-Amino-6-(1-D-ribitylamino)uracil + Orthophosphate (R07280, EC 3.1.3.104). Catalysed by FMN hydrolase / 5-amino-6-(5-phospho-D-ribitylamino)uracil phosphatase: xcc-b100_4092.
5. New starting compound: D-Ribulose 5-phosphate <=> L-3,4-Dihydroxybutan-2-one 4-phosphate. D-Ribulose 5-phosphate <=> L-3,4-Dihydroxybutan-2-one 4-phosphate + Formate (R07281, EC 4.1.99.12). Catalysed by 3,4-dihydroxy 2-butanone 4-phosphate synthase / GTP cyclohydrolase II: xcc-b100_3659.
6. 5-Amino-6-(1-D-ribitylamino)uracil + L-3,4-Dihydroxybutan-2-one 4-phosphate <=> 6,7-Dimethyl-8-(D-ribityl)lumazine. 5-Amino-6-(1-D-ribitylamino)uracil + L-3,4-Dihydroxybutan-2-one 4-phosphate <=> 6,7-Dimethyl-8-(D-ribityl)lumazine + 2 H2O + Orthophosphate (R04457, EC 2.5.1.78). Catalysed by 6,7-dimethyl-8-ribityllumazine synthase: xcc-b100_3658.
7. 6,7-Dimethyl-8-(D-ribityl)lumazine <=> Riboflavin. 2 6,7-Dimethyl-8-(D-ribityl)lumazine <=> Riboflavin + 5-Amino-6-(1-D-ribitylamino)uracil (R00066, EC 2.5.1.9). Catalysed by riboflavin synthase: xcc-b100_3660.
8. Riboflavin <=> FMN. ATP + Riboflavin <=> ADP + FMN (R00549, EC 2.7.1.26). Catalysed by riboflavin kinase / FMN adenylyltransferase: xcc-b100_3184.
9. FMN <=> FAD. ATP + FMN <=> Diphosphate + FAD (R00161, EC 2.7.7.2). Catalysed by riboflavin kinase / FMN adenylyltransferase: xcc-b100_3184.

[Reaction sequence 14 (genes listed for only part of it)]
1. L-Methionine <=> S-Adenosyl-L-methionine. Orthophosphate + Diphosphate + S-Adenosyl-L-methionine <=> ATP + L-Methionine + H2O (R00177, EC 2.5.1.6). Catalysed by S-adenosylmethionine synthetase: xcc-b100_3592.
2. S-Adenosyl-L-methionine <=> S-Adenosylmethioninamine. S-Adenosyl-L-methionine + H+ <=> S-Adenosylmethioninamine + CO2 (R00178, EC 4.1.1.50). Catalysed by S-adenosylmethionine decarboxylase: xcc-b100_0503.
3. S-Adenosylmethioninamine <=> 5'-Methylthioadenosine. S-Adenosylmethioninamine + Putrescine <=> 5'-Methylthioadenosine + Spermidine (R01920, EC 2.5.1.16). Catalysed by spermidine synthase: xcc-b100_2712, speE (xcc-b100_4056).
4. 5'-Methylthioadenosine <=> 5-Methylthio-D-ribose. Reaction R01401. No gene is listed for this step.
5. 5-Methylthio-D-ribose <=> S-Methyl-5-thio-D-ribose 1-phosphate. Reaction R04143. No gene is listed for this step.
  Alternative to steps 4-5: 5'-Methylthioadenosine <=> S-Methyl-5-thio-D-ribose 1-phosphate. 5'-Methylthioadenosine + Orthophosphate <=> Adenine + S-Methyl-5-thio-D-ribose 1-phosphate (R01402, EC 2.4.2.28). Catalysed by purine-nucleoside/S-methyl-5'-thioadenosine phosphorylase / adenosine deaminase: xcc-b100_1104.
6. S-Methyl-5-thio-D-ribose 1-phosphate <=> S-Methyl-5-thio-D-ribulose 1-phosphate (R04420, EC 5.3.1.23). Catalysed by methylthioribose-1-phosphate isomerase: xcc-b100_2687.
7. S-Methyl-5-thio-D-ribulose 1-phosphate <=> 2,3-Diketo-5-methylthiopentyl-1-phosphate. S-Methyl-5-thio-D-ribulose 1-phosphate <=> 2,3-Diketo-5-methylthiopentyl-1-phosphate + H2O (R07392, EC 4.2.1.109). Catalysed by methylthioribulose-1-phosphate dehydratase: xcc-b100_2107.
8. 2,3-Diketo-5-methylthiopentyl-1-phosphate <=> 2-Hydroxy-3-keto-5-methylthiopentenyl-1-phosphate. Reaction R07393. No gene is listed for this step.
9. 2-Hydroxy-3-keto-5-methylthiopentenyl-1-phosphate <=> 1,2-Dihydroxy-5-(methylthio)pent-1-en-3-one. Reaction R07394. No gene is listed for this step.
  Alternative to steps 8-9: 2,3-Diketo-5-methylthiopentyl-1-phosphate <=> 1,2-Dihydroxy-5-(methylthio)pent-1-en-3-one. 2,3-Diketo-5-methylthiopentyl-1-phosphate + H2O <=> 1,2-Dihydroxy-5-(methylthio)pent-1-en-3-one + Orthophosphate (R07395, EC 3.1.3.77). Catalysed by enolase-phosphatase E1: xcc-b100_2105.
10. 1,2-Dihydroxy-5-(methylthio)pent-1-en-3-one <=> 4-Methylthio-2-oxobutanoic acid. 1,2-Dihydroxy-5-(methylthio)pent-1-en-3-one + Oxygen <=> 4-Methylthio-2-oxobutanoic acid + Formate (R07364, EC 1.13.11.54). Catalysed by 1,2-dihydroxy-3-keto-5-methylthiopentene dioxygenase: xcc-b100_2106.
11. 4-Methylthio-2-oxobutanoic acid <=> L-Methionine. 4-Methylthio-2-oxobutanoic acid + L-Glutamate <=> L-Methionine + 2-Oxoglutarate (R07396, EC 2.6.1.57). Catalysed by aromatic-amino-acid transaminase: aat (xcc-b100_0106).

[Reaction sequence 15]
1. L-Leucine <=> 4-Methyl-2-oxopentanoate. L-Leucine + 2-Oxoglutarate <=> 4-Methyl-2-oxopentanoate + L-Glutamate (R01090, EC 2.6.1.42). Catalysed by branched-chain amino acid aminotransferase: xcc-b100_3500.
2. 4-Methyl-2-oxopentanoate + Enzyme N6-(lipoyl)lysine => [Dihydrolipoyllysine-residue (2-methylpropanoyl)transferase] S-(3-methylbutanoyl)dihydrolipoyllysine. 4-Methyl-2-oxopentanoate + Thiamin diphosphate <=> 3-Methyl-1-hydroxybutyl-ThPP + CO2 (R07601, EC 1.2.4.4). Catalysed by 2-oxoisovalerate dehydrogenase E1 component subunit alpha: xcc-b100_0464; 2-oxoisovalerate dehydrogenase E1 component subunit beta: pdhB (xcc-b100_0463). Then: 3-Methyl-1-hydroxybutyl-ThPP + Enzyme N6-(lipoyl)lysine <=> [Dihydrolipoyllysine-residue (2-methylpropanoyl)transferase] S-(3-methylbutanoyl)dihydrolipoyllysine + Thiamin diphosphate (R07602, EC 1.2.4.4). Catalysed by 2-oxoisovalerate dehydrogenase E1 component subunit alpha: xcc-b100_0464; 2-oxoisovalerate dehydrogenase E1 component subunit beta: pdhB.
3. [Dihydrolipoyllysine-residue (2-methylpropanoyl)transferase] S-(3-methylbutanoyl)dihydrolipoyllysine <=> 3-Methylbutanoyl-CoA + Enzyme N6-(dihydrolipoyl)lysine. 3-Methylbutanoyl-CoA + Enzyme N6-(dihydrolipoyl)lysine <=> CoA + [Dihydrolipoyllysine-residue (2-methylpropanoyl)transferase] S-(3-methylbutanoyl)dihydrolipoyllysine (R04097, EC 2.3.1.168). Catalysed by 2-oxoisovalerate dehydrogenase E2 component (dihydrolipoyl transacylase): pdhC (xcc-b100_0461).
4. Enzyme N6-(dihydrolipoyl)lysine <=> Enzyme N6-(lipoyl)lysine. Reaction R07618 (lpd1, lpd2), as in step 6 of reaction sequence 3.
5. From the product of step 3: 3-Methylbutanoyl-CoA <=> 3-Methylcrotonyl-CoA. 3-Methylbutanoyl-CoA + FAD <=> 3-Methylcrotonyl-CoA + FADH2 (R04095, EC 1.3.8.4). Catalysed by isovaleryl-CoA dehydrogenase: ivd (xcc-b100_0268).
6. 3-Methylcrotonyl-CoA <=> 3-Methylglutaconyl-CoA. ATP + 3-Methylcrotonyl-CoA + HCO3- <=> ADP + Orthophosphate + 3-Methylglutaconyl-CoA (R04138, EC 6.4.1.4). Catalysed by 3-methylcrotonyl-CoA carboxylase alpha subunit: mccA (xcc-b100_0266); 3-methylcrotonyl-CoA carboxylase beta subunit: mccB (xcc-b100_0267).
7. 3-Methylglutaconyl-CoA <=> (S)-3-Hydroxy-3-methylglutaryl-CoA. (S)-3-Hydroxy-3-methylglutaryl-CoA <=> 3-Methylglutaconyl-CoA + H2O (R02085, EC 4.2.1.18). Catalysed by methylglutaconyl-CoA hydratase: xcc-b100_2121.
8. (S)-3-Hydroxy-3-methylglutaryl-CoA <=> Acetoacetate. (S)-3-Hydroxy-3-methylglutaryl-CoA <=> Acetyl-CoA + Acetoacetate (R01360, EC 4.1.3.4). Catalysed by hydroxymethylglutaryl-CoA lyase: xcc-b100_2120.

[Reaction sequence 16]
1. ADP <=> dADP. dADP + Thioredoxin disulfide + H2O <=> Thioredoxin + ADP (R02017, EC 1.17.4.1). Catalysed by ribonucleoside-diphosphate reductase alpha chain: xcc-b100_4178; ribonucleoside-diphosphate reductase beta chain: xcc-b100_4177.
2. dADP <=> dATP. ATP + dADP <=> ADP + dATP (R01137, EC 2.7.4.6). Catalysed by nucleoside-diphosphate kinase: xcc-b100_2280.
3. New starting compound: GDP <=> dGDP. dGDP + Thioredoxin disulfide + H2O <=> GDP + Thioredoxin (R02019, EC 1.17.4.1). Catalysed by ribonucleoside-diphosphate reductase alpha chain: xcc-b100_4178; ribonucleoside-diphosphate reductase beta chain: xcc-b100_4177.
4. dGDP <=> dGTP. ATP + dGDP <=> ADP + dGTP (R01857, EC 2.7.4.6). Catalysed by nucleoside-diphosphate kinase: xcc-b100_2280.
5. New starting compound: CDP <=> dCDP. dCDP + Thioredoxin disulfide + H2O <=> Thioredoxin + CDP (R02024, EC 1.17.4.1). Catalysed by ribonucleoside-diphosphate reductase alpha chain: xcc-b100_4178; ribonucleoside-diphosphate reductase beta chain: xcc-b100_4177.
6. dCDP <=> dCTP. ATP + dCDP <=> ADP + dCTP (R02326, EC 2.7.4.6). Catalysed by nucleoside-diphosphate kinase: xcc-b100_2280.
7. New starting compound: UDP <=> dUDP. dUDP + Thioredoxin disulfide + H2O <=> Thioredoxin + UDP (R02018, EC 1.17.4.1). Catalysed by ribonucleoside-diphosphate reductase alpha chain: xcc-b100_4178; ribonucleoside-diphosphate reductase beta chain: xcc-b100_4177.
8. dUDP <=> dUTP. ATP + dUDP <=> ADP + dUTP (R02331, EC 2.7.4.6). Catalysed by nucleoside-diphosphate kinase: xcc-b100_2280.

[Reaction sequence 17]
1. L-Glutamyl-tRNA(Glu) <=> (S)-4-Amino-5-oxopentanoate. Reaction R04109 (xcc-b100_3481), as in step 2 of reaction sequence 11.
2. (S)-4-Amino-5-oxopentanoate <=> 5-Aminolevulinate. Reaction R02272 (hemL), as in step 3 of reaction sequence 11.

The pathway described above: Metabolic pathways - Xanthomonas campestris pv. campestris B100
KEGG pathway xca01100
